A KEGG organism pathway
Organism: Limosilactobacillus reuteri TD1 (Prokaryotes > Bacteria > Bacilli > Limosilactobacillus)
The steps and any description are KEGG's general ones. This genome's genes are matched to them by orthology.

Reactions:
1D-myo-Inositol 3-phosphate => myo-Inositol. 1D-myo-Inositol 3-phosphate + H2O <=> myo-Inositol + Orthophosphate (R01187, EC 3.1.3.25). Catalysed by myo-inositol-1(or 4)-monophosphatase: N134_03495.
Inositol 1-phosphate => myo-Inositol. Inositol 1-phosphate + H2O <=> myo-Inositol + Orthophosphate (R01185, EC 3.1.3.25). Catalysed by myo-inositol-1(or 4)-monophosphatase: N134_03495.
Glycerone phosphate => D-Glyceraldehyde 3-phosphate. D-Glyceraldehyde 3-phosphate <=> Glycerone phosphate (R01015, EC 5.3.1.1). Catalysed by triosephosphate isomerase (TIM): N134_00880, N134_01240, N134_02065.
myo-Inositol 4-phosphate => myo-Inositol. myo-Inositol 4-phosphate + H2O <=> myo-Inositol + Orthophosphate (R01186, EC 3.1.3.25). Catalysed by myo-inositol-1(or 4)-monophosphatase: N134_03495.

Name of this pathway: Inositol phosphate metabolism - Limosilactobacillus reuteri TD1
KEGG pathway lrr00562
Class: Metabolism > Carbohydrate metabolism
